One subsystem of YL58 (AGStecher/OMM12-Resource), a genome-scale metabolic model of Blautia producta: 5 reactions and 4 genes.

reaction | equation | compartment | EC | gene rule | PMID
N6-(1,2-dicarboxyethyl)AMP AMP-lyase (fumarate-forming) | Adenylosuccinate ⇌ AMP + Fumarate | cytosol | 4.3.2.2 | QQQ94476_1 | -
1-(5'-Phosphoribosyl)-5-amino-4-(N-succinocarboxamide)-imidazole AMP-lyase | SAICAR ⇌ H+ + Fumarate + AICAR | cytosol | 4.3.2.2 | QQQ94476_1 | -
5-carboxyamino-1-(5-phospho-D-ribosyl)imidazole carboxymutase | 5-phosphoribosyl-5-carboxyaminoimidazole ⇌ 5'-Phosphoribosyl-4-carboxy-5-aminoimidazole | cytosol | 5.4.99.18 | QQQ93811_1 | -
1-(5-Phosphoribosyl)-5-amino-4-carboxyimidazole:L-aspartate ligase (ADP-forming) | ATP + L-Aspartate + 5'-Phosphoribosyl-4-carboxy-5-aminoimidazole → Phosphate + H+ + ADP + SAICAR | cytosol | 6.3.2.6 | QQQ94477_1 | -
NCAIR synthetase and NCAIR mutase | ATP + H2CO3 + AIR → Phosphate + H+ + ADP + 5'-Phosphoribosyl-4-carboxy-5-aminoimidazole | cytosol | - | QQQ94755_1 | -

Genes: QQQ94476_1, QQQ94477_1, QQQ93811_1, QQQ94755_1

Subsystem: inosine-5'-phosphate biosynthesis III